One subsystem of GFM_MEintmetabat1091_SEED_model (celawson87/reverseEcology), a genome-scale metabolic model of an organism or community that the file does not name: 23 reactions and 16 genes.
The model file names no subsystems; reactions are grouped by the subsystem or pathway that their identifiers have in BiGG, VMH, KEGG or MetaCyc, so a group may be only a fragment of its pathway.

reaction | equation | compartment | EC | gene rule | PMID
GMP:pyrophosphate phosphoribosyltransferase | Guanine + PRPP => GMP + PPi | cytosol_0 | 2.4.2.7 | kb|g.236095.CDS.522 | -
ATP:(d)GMP phosphotransferase | ATP + GMP <=> ADP + GDP | cytosol_0 | 2.7.4.8 | kb|g.236095.CDS.779 | -
ATP:nucleoside-diphosphate phosphatransferase | ATP + dADP <=> dATP + ADP | cytosol_0 | 2.7.4.6 | kb|g.236095.CDS.359 | -
ATP:GTP 3'-pyrophosphotransferase | ATP + GTP <=> AMP + Guanosine 5'-triphosphate,3'-diphosphate | cytosol_0 | 2.7.6.5 | kb|g.236095.CDS.985 | -
IMP 1,2-hydrolase (decyclizing) | IMP + H2O <=> FAICAR | cytosol_0 | 3.5.4.10 | kb|g.236095.CDS.1616 and kb|g.236095.CDS.1616 | -
10-Formyltetrahydrofolate:5'-phosphoribosyl-5-amino-4- | 10-Formyltetrahydrofolate + AICAR <=> Tetrahydrofolate + FAICAR | cytosol_0 | 2.1.2.3 | kb|g.236095.CDS.1616 and kb|g.236095.CDS.1616 | -
1-(5'-Phosphoribosyl)-5-amino-4-(N-succinocarboxamide)-imidazole | SAICAR <=> AICAR + Fumarate | cytosol_0 | 4.3.2.2 | kb|g.236095.CDS.1741 | -
N6-(1,2-Dicarboxyethyl)AMP AMP-lyase | Adenylosuccinate <=> AMP + Fumarate | cytosol_0 | 4.3.2.2 | kb|g.236095.CDS.1741 | -
ATP:nucleoside-diphosphate phosphatransferase | ATP + IDP <=> ITP + ADP | cytosol_0 | 2.7.4.6 | kb|g.236095.CDS.359 | -
Xanthine:NAD+ oxidoreductase | HYXN + H2O + NAD <=> H+ + XAN + NADH | cytosol_0 | 1.1.1.204 | kb|g.236095.CDS.200 or (kb|g.236095.CDS.202 or kb|g.236095.CDS.1210) or kb|g.236095.CDS.201 | -
xanthine:NAD+ oxidoreductase | XAN + H2O + NAD => H+ + Urate + NADH | cytosol_0 | 1.1.1.204 | kb|g.236095.CDS.200 and (kb|g.236095.CDS.202 or kb|g.236095.CDS.1210) and kb|g.236095.CDS.201 | -
XMP:pyrophosphate phosphoribosyltransferase | XAN + PRPP => XMP + PPi | cytosol_0 | 2.4.2.22 | kb|g.236095.CDS.522 | -
Xanthosine-5'-phosphate:L-glutamine amido-ligase (AMP-forming) | ATP + XMP + H2O + L-Glutamine => H+ + AMP + GMP + PPi + L-Glutamate | cytosol_0 | 6.3.5.2 | kb|g.236095.CDS.1602 | -
IMP:NAD+ oxidoreductase | IMP + H2O + NAD <=> H+ + XMP + NADH | cytosol_0 | 1.1.1.205 | kb|g.236095.CDS.449 | -
IMP:L-aspartate ligase (GDP-forming) | IMP + L-Aspartate + GTP => 2 H+ + Phosphate + Adenylosuccinate + GDP | cytosol_0 | 6.3.4.4 | kb|g.236095.CDS.1742 or kb|g.236095.CDS.1383 | -
Guanine aminohydrolase | Guanine + H+ + H2O => XAN + NH3 | cytosol_0 | 3.5.4.3 | kb|g.236095.CDS.1101 | -
ATP:(d)GMP phosphotransferase | dGMP + ATP <=> dGDP + ADP | cytosol_0 | 2.7.4.8 | kb|g.236095.CDS.779 | -
ATP:nucleoside-diphosphate phosphatransferase | ATP + dGDP <=> dGTP + ADP | cytosol_0 | 2.7.4.6 | kb|g.236095.CDS.359 | -
dGTP triphosphohydrolase | dGTP + H2O <=> H+ + Deoxyguanosine + Triphosphate | cytosol_0 | 3.1.5.1 | kb|g.236095.CDS.1467 | -
ATP:nucleoside-diphosphate phosphatransferase | ATP + GDP <=> GTP + ADP | cytosol_0 | 2.7.4.6 | kb|g.236095.CDS.359 | -
ATP phosphohydrolase (protein-secreting) | ATP + H2O => H+ + Phosphate + ADP | cytosol_0 | 3.6.3.50 | unknown gene | -
rxn04457 | H+ + 5-Hydroxy-2-oxo-4-ureido-2,5-dihydro-1H-imidazole-5-carboxylate => CO2 + (R)-Allantoin | cytosol_0 | - | unknown gene | -
rxn04456 | H+ + 5-Hydroxy-2-oxo-4-ureido-2,5-dihydro-1H-imidazole-5-carboxylate => Allantoin + CO2 | cytosol_0 | 4.1.1.- | unknown gene | -

Genes: kb|g.236095.CDS.1616, kb|g.236095.CDS.522, kb|g.236095.CDS.359, kb|g.236095.CDS.985, kb|g.236095.CDS.779, kb|g.236095.CDS.1741, kb|g.236095.CDS.200, kb|g.236095.CDS.202, kb|g.236095.CDS.1210, kb|g.236095.CDS.201, kb|g.236095.CDS.1602, kb|g.236095.CDS.449, kb|g.236095.CDS.1742, kb|g.236095.CDS.1383, kb|g.236095.CDS.1101, kb|g.236095.CDS.1467

Subsystem: Purine metabolism